Pathway: Lipoic acid metabolism - Escherichia coli O104:H4 2011C-3493 (EAEC)
KEGG pathway esl00785
Organism: Escherichia coli O104:H4 2011C-3493 (EAEC) (Prokaryotes > Bacteria > Enterobacteria > Escherichia)
Projected from a reference pathway through KEGG orthologs, so not all of it need apply to this organism.
Class: Metabolism > Metabolism of cofactors and vitamins

## Pyruvate oxidation, pyruvate => acetyl-CoA (module M00307, complete in this genome)
(1) Pyruvate + Thiamin diphosphate => 2-(alpha-Hydroxyethyl)thiamine diphosphate. Pyruvate + Thiamin diphosphate <=> 2-(alpha-Hydroxyethyl)thiamine diphosphate + CO2 (R00014, EC 1.2.4.1). Catalysed by pyruvate dehydrogenase E1 component: aceE (O3K_20995).
(2) 2-(alpha-Hydroxyethyl)thiamine diphosphate + Enzyme N6-(lipoyl)lysine <=> [Dihydrolipoyllysine-residue acetyltransferase] S-acetyldihydrolipoyllysine + Thiamin diphosphate (R03270, EC 1.2.4.1). Catalysed by pyruvate dehydrogenase E1 component: aceE.
(3) [Dihydrolipoyllysine-residue acetyltransferase] S-acetyldihydrolipoyllysine => Acetyl-CoA + Enzyme N6-(dihydrolipoyl)lysine. Acetyl-CoA + Enzyme N6-(dihydrolipoyl)lysine <=> CoA + [Dihydrolipoyllysine-residue acetyltransferase] S-acetyldihydrolipoyllysine (R02569, EC 2.3.1.12). Catalysed by pyruvate dehydrogenase E2 component (dihydrolipoyllysine-residue acetyltransferase): aceF (O3K_20990).
Alternative to steps 1-3: Pyruvate => Acetyl-CoA. Pyruvate + CoA + NAD+ <=> Acetyl-CoA + CO2 + NADH + H+ (R00209, EC 1.2.1.104). Catalysed by pyruvate dehydrogenase E1 component: aceE; dihydrolipoyl dehydrogenase: O3K_20985; pyruvate dehydrogenase E2 component (dihydrolipoyllysine-residue acetyltransferase): aceF. Alternatively: 2 Reduced ferredoxin + Acetyl-CoA + CO2 + 2 H+ <=> 2 Oxidized ferredoxin + Pyruvate + CoA (R01196, EC 1.2.7.1). Catalysed by pyruvate-ferredoxin/flavodoxin oxidoreductase: O3K_13585. Alternatively: Pyruvate + CoA + Oxidized flavodoxin <=> Acetyl-CoA + CO2 + Reduced flavodoxin (R10866, EC 1.2.8.1). Catalysed by pyruvate-ferredoxin/flavodoxin oxidoreductase: O3K_13585.
(4) Enzyme N6-(dihydrolipoyl)lysine <=> Enzyme N6-(lipoyl)lysine. Enzyme N6-(dihydrolipoyl)lysine + NAD+ <=> Enzyme N6-(lipoyl)lysine + NADH + H+ (R07618, EC 1.8.1.4). Catalysed by dihydrolipoyl dehydrogenase: O3K_20985.

## Lipoic acid biosynthesis, plants and bacteria, octanoyl-ACP => dihydrolipoyl-E2/H (module M00881, complete in this genome)
(1) Octanoyl-[acp] => [Lipoyl-carrier protein E2]-N6-octanoyl-L-lysine. Octanoyl-[acp] + Lipoyl-carrier protein E2 <=> [Lipoyl-carrier protein E2]-N6-octanoyl-L-lysine + Acyl-carrier protein (R12427, EC 2.3.1.181). Catalysed by lipoyl(octanoyl) transferase: O3K_18440.
(2) [Lipoyl-carrier protein E2]-N6-octanoyl-L-lysine => Enzyme N6-(dihydrolipoyl)lysine. [Lipoyl-carrier protein E2]-N6-octanoyl-L-lysine + [Fe-S] cluster scaffold protein carrying a [4Fe-4S]2+ cluster + 2 S-Adenosyl-L-methionine + 2 Reduced [2Fe-2S] ferredoxin + 8 H+ <=> Enzyme N6-(dihydrolipoyl)lysine + [Fe-S] cluster scaffold protein + 2 Hydrogen sulfide + 4 Fe2+ + 2 L-Methionine + 2 5'-Deoxyadenosine + 2 Oxidized [2Fe-2S] ferredoxin (R12423, EC 2.8.1.8). Catalysed by lipoyl synthase: O3K_18455.
(3) From the substrate of step 1: Octanoyl-[acp] => [Glycine cleavage system H]-N6-octanoyl-L-lysine. Octanoyl-[acp] + Glycine cleavage system H <=> [Glycine cleavage system H]-N6-octanoyl-L-lysine + Acyl-carrier protein (R12428, EC 2.3.1.181). Catalysed by lipoyl(octanoyl) transferase: O3K_18440.
(4) [Glycine cleavage system H]-N6-octanoyl-L-lysine => Dihydrolipoylprotein. [Glycine cleavage system H]-N6-octanoyl-L-lysine + [Fe-S] cluster scaffold protein carrying a [4Fe-4S]2+ cluster + 2 S-Adenosyl-L-methionine + 2 Reduced [2Fe-2S] ferredoxin + 8 H+ <=> Dihydrolipoylprotein + [Fe-S] cluster scaffold protein + 2 Hydrogen sulfide + 4 Fe2+ + 2 L-Methionine + 2 5'-Deoxyadenosine + 2 Oxidized [2Fe-2S] ferredoxin (R12424, EC 2.8.1.8). Catalysed by lipoyl synthase: O3K_18455.

## Glycine cleavage system (module M00621, complete in this genome)
(1) Glycine + Lipoylprotein <=> [Protein]-S8-aminomethyldihydrolipoyllysine + CO2 (R03425, EC 1.4.4.2). Catalysed by glycine cleavage system P protein (glycine dehydrogenase): O3K_04950.
(2) [Protein]-S8-aminomethyldihydrolipoyllysine + Tetrahydrofolate <=> Dihydrolipoylprotein + 5,10-Methylenetetrahydrofolate + Ammonia (R04125, EC 2.1.2.10). Catalysed by glycine cleavage system T protein (aminomethyltransferase): gcvT (O3K_04940).
(3) Dihydrolipoylprotein <=> Lipoylprotein. Dihydrolipoylprotein + NAD+ <=> Lipoylprotein + NADH + H+ (R03815, EC 1.8.1.4). Catalysed by dihydrolipoyl dehydrogenase: O3K_20985.
(4) From the substrate of step 2: Glycine + Tetrahydrofolate => Ammonia + 5,10-Methylenetetrahydrofolate. Glycine + Tetrahydrofolate + NAD+ <=> 5,10-Methylenetetrahydrofolate + Ammonia + CO2 + NADH + H+ (R01221, EC 1.4.1.27). Catalysed by glycine cleavage system P protein (glycine dehydrogenase): O3K_04950; dihydrolipoyl dehydrogenase: O3K_20985; glycine cleavage system T protein (aminomethyltransferase): gcvT; glycine cleavage system H protein: O3K_04945.

## Further reactions
2-Oxoglutarate + Thiamin diphosphate => 3-Carboxy-1-hydroxypropyl-ThPP. 2-Oxoglutarate + Thiamin diphosphate <=> 3-Carboxy-1-hydroxypropyl-ThPP + CO2 (R00621, EC 1.2.4.2). Catalysed by 2-oxoglutarate dehydrogenase E1 component: sucA (O3K_18015).
3-Carboxy-1-hydroxypropyl-ThPP + Enzyme N6-(lipoyl)lysine <=> [Dihydrolipoyllysine-residue succinyltransferase] S-succinyldihydrolipoyllysine + Thiamin diphosphate (R03316, EC 1.2.4.2). Catalysed by 2-oxoglutarate dehydrogenase E1 component: sucA.
[Dihydrolipoyllysine-residue succinyltransferase] S-glutaryldihydrolipoyllysine => Enzyme N6-(dihydrolipoyl)lysine + Glutaryl-CoA. Glutaryl-CoA + Enzyme N6-(dihydrolipoyl)lysine <=> CoA + [Dihydrolipoyllysine-residue succinyltransferase] S-glutaryldihydrolipoyllysine (R02571, EC 2.3.1.61). Catalysed by 2-oxoglutarate dehydrogenase E2 component (dihydrolipoamide succinyltransferase): O3K_18010.
[Dihydrolipoyllysine-residue succinyltransferase] S-succinyldihydrolipoyllysine => Succinyl-CoA + Enzyme N6-(dihydrolipoyl)lysine. Succinyl-CoA + Enzyme N6-(dihydrolipoyl)lysine <=> CoA + [Dihydrolipoyllysine-residue succinyltransferase] S-succinyldihydrolipoyllysine (R02570, EC 2.3.1.61). Catalysed by 2-oxoglutarate dehydrogenase E2 component (dihydrolipoamide succinyltransferase): O3K_18010.
(R)-Lipoate => Lipoyl-AMP. ATP + (R)-Lipoate <=> Diphosphate + Lipoyl-AMP (R07770, EC 6.3.1.20). Catalysed by lipoate---protein ligase: lplA (O3K_21615).
Octanoic acid => [Lipoyl-carrier protein E2]-N6-octanoyl-L-lysine. ATP + Octanoic acid + Lipoyl-carrier protein E2 <=> [Lipoyl-carrier protein E2]-N6-octanoyl-L-lysine + AMP + Diphosphate (R12429, EC 6.3.1.20). Catalysed by lipoate---protein ligase: lplA.
(R)-Lipoate => Lipoylprotein. ATP + (R)-Lipoate + Glycine cleavage system H <=> Lipoylprotein + AMP + Diphosphate (R12433, EC 6.3.1.20). Catalysed by lipoate---protein ligase: lplA.
Dihydrolipoate => Dihydrolipoyl-AMP. ATP + Dihydrolipoate <=> Dihydrolipoyl-AMP + Diphosphate (R12434). Catalysed by lipoate---protein ligase: lplA.
(R)-Lipoate => Enzyme N6-(lipoyl)lysine. ATP + (R)-Lipoate + Lipoyl-carrier protein E2 <=> Enzyme N6-(lipoyl)lysine + AMP + Diphosphate (R12449, EC 6.3.1.20). Catalysed by lipoate---protein ligase: lplA.

## Modules complete in this genome
Glycine cleavage system (M00621)
Pyruvate oxidation, pyruvate => acetyl-CoA (M00307)
Lipoic acid biosynthesis, plants and bacteria, octanoyl-ACP => dihydrolipoyl-E2/H (M00881)
